Urea cycle in Lactobacillus crispatus CTV 05
Subsystem of AGORA2 Lactobacillus crispatus CTV 05, a genome-scale metabolic model of Lactobacillus crispatus CTV 05, version 2.01. It holds 4 reactions and 8 genes.
Reactions are grouped by the subsystem they have in other AGORA2 strains.

- L-Glutamate 5-semialdehyde => 1-Pyrroline-5-carboxylate + Water + proton in the cytoplasm. L-Glutamate 5-Semialdehyde Dehydratase (Spontaneous), no gene assigned. Rhea 28237; KEGG R03314; MetaNetX MNXR99897.
- L-citrulline + Water + 2 proton <=> Carbon dioxide + Ammonium + Ornithine in the cytoplasm. L Citrulline N5 carbamoyldihydrolase, encoded by LBKG_RS02530 or WP_005727549.1. MetaNetX MNXR93673.
- Carbamoyl phosphate + Ornithine <=> L-citrulline + proton + hydrogenphosphate in the cytoplasm. ornithine carbamoyltransferase (EC 2.1.3.3), encoded by LBKG_RS08015 or LBKG_RS08010. MetaNetX MNXR51003.
- proton + Ornithine => Carbon dioxide + Putrescine in the cytoplasm. Ornithine Decarboxylase (EC 4.1.1.17), encoded by LBKG_RS03755 or WP_005727730.1 or WP_005718900.1 or LBKG_RS08205. Rhea 22967; KEGG R00670; MetaNetX MNXR102209.